AGORA2 Acinetobacter calcoaceticus TG19588: N-glycan degradation
Organism: Acinetobacter calcoaceticus TG19588
4 reactions and 4 genes.

1. CMP-N-acetylneuraminate:alpha-N-acetylneuraminyl-2,3-beta-D-galactoside alpha-2,8-N-acetylneuraminyltransferase
   CMP-N-acetyl-beta-neuraminate(2-) + alpha-N-acetylneuraminosyl-(2->3)-beta-D-galactosyl-(1->4)-beta-D-glucosylceramide(1-) <-> CMP + GD3 + H+  (cytosol)
   Genes: B790_RS0117370

2. CMP-N-acetylneuraminate:alpha-N-acetylneuraminyl-2,3-beta-D-galactoside alpha-2,8-N-acetylneuraminyltransferase
   alpha-N-Acetylneuraminyl-2,3-beta-D-galactosyl-R + CMP-N-acetyl-beta-neuraminate(2-) <-> alpha-N-Acetylneuraminyl-2,8-alpha-N-acetylneuraminyl-2,3-beta-D- galactosyl-R + CMP + H+  (cytosol)
   Genes: B790_RS0117370

3. beta-L-galactose-1-phosphate phosphohydrolase
   D-galactopyranose 1-phosphate + H2O <-> L-Galactose + phosphate  (cytosol)
   Genes: otsB

4. UDP-alpha-D-galactose:D-galactosyl-(1->4)-beta-D-glucosyl-R 3-beta-galactosyltransferase
   D-Galactosyl-1,4-beta-D-glucosyl-R + UDP-D-galactose(2-) <-> D-Galactosyl-1,3-beta-D-galactosyl-1,4-beta-D-glucosyl-R + H+ + UDP  (cytosol)
   Genes: lpxB or B790_RS0102045

Genes: B790_RS0117370, otsB, lpxB, B790_RS0102045